Cardiolipin Biosynthesis CL(i-13:0/i-17:0/a-21:0/18:2(9Z,11Z)) (SMP0058578, PW059503)

Organism: Homo sapiens
Category: Disease

Reactions:
1. NADH + Dihydroxyacetone phosphate + Hydrogen Ion => NAD + Glycerol 3-phosphate; catalyst: Glycerol-3-phosphate dehydrogenase [NAD(+)], cytoplasmic (GPD1)
2. Isotridecanoyl-CoA + Glycerol 3-phosphate => Coenzyme A + LPA(i-13:0/0:0); catalyst: Glycerol-3-phosphate acyltransferase 1, mitochondrial (GPAM)
3. LPA(i-13:0/0:0) + Isoheptadecanoyl-CoA => Coenzyme A + PA(i-13:0/i-17:0); catalyst: 1-acyl-sn-glycerol-3-phosphate acyltransferase epsilon (AGPAT5)
4. Cytidine triphosphate + PA(i-13:0/i-17:0) => CDP-DG(i-13:0/i-17:0) + Pyrophosphate; catalyst: Phosphatidate cytidylyltransferase 2 (CDS2); EC 2.7.7.41
5. CDP-DG(i-13:0/i-17:0) + Glycerol 3-phosphate => Cytidine monophosphate + PGP(i-13:0/i-17:0); catalyst: CDP-diacylglycerol--glycerol-3-phosphate 3-phosphatidyltransferase, mitochondrial (PGS1); EC 2.7.8.5
6. Water + PGP(i-13:0/i-17:0) => PG(i-13:0/i-17:0) + Phosphate; catalyst: Phosphatidylglycerophosphatase and protein-tyrosine phosphatase 1 (PTPMT1)
7. PG(i-13:0/i-17:0) + CDP-DG(a-21:0/18:2(9Z,11Z)) => Cytidine monophosphate + CL(i-13:0/i-17:0/a-21:0/18:2(9Z,11Z)); catalyst: Cardiolipin synthase (CRLS1)

Linked pathways:
Glycolysis via Dihydroxyacetone phosphate

Proteins:
Phosphatidate cytidylyltransferase 2 (CDS2, O95674); Cardiolipin synthase (CRLS1, Q9UJA2); CDP-diacylglycerol--glycerol-3-phosphate 3-phosphatidyltransferase, mitochondrial (PGS1, Q32NB8); Glycerol-3-phosphate acyltransferase 1, mitochondrial (GPAM, Q9HCL2); Glycerol-3-phosphate dehydrogenase [NAD(+)], cytoplasmic (GPD1, P21695); Phosphatidylglycerophosphatase and protein-tyrosine phosphatase 1 (PTPMT1, Q8WUK0); 1-acyl-sn-glycerol-3-phosphate acyltransferase epsilon (AGPAT5, Q9NUQ2)

Metabolites:
CDP-DG(a-21:0/18:2(9Z,11Z)); CDP-DG(i-13:0/i-17:0); CL(i-13:0/i-17:0/a-21:0/18:2(9Z,11Z)); Coenzyme A; Cytidine monophosphate; Cytidine triphosphate; Dihydroxyacetone phosphate; Glycerol 3-phosphate; Hydrogen Ion; Isoheptadecanoyl-CoA; Isotridecanoyl-CoA; LPA(i-13:0/0:0); NAD; NADH; PA(i-13:0/i-17:0); PG(i-13:0/i-17:0); PGP(i-13:0/i-17:0); Phosphate; Pyrophosphate; Water

Summary:
Cardiolipin (CL) is an important component of the inner mitochondrial membrane where it constitutes about 20% of the total lipid composition. It is essential for the optimal function of numerous enzymes that are involved in mitochondrial energy metabolism. (Wikipedia) Cardiolipin biosynthesis occurs mainly in the mitochondria, but there also exists an alternative synthesis route for CDP-diacylglycerol that takes place in the endoplasmic reticulum. This second route may supplement this pathway. All membrane-localized enzymes are coloured dark green in the image. First, dihydroxyacetone phosphate (or glycerone phosphate) from glycolysis is used by the cytosolic enzyme glycerol-3-phosphate dehydrogenase [NAD(+)] to synthesize sn-glycerol 3-phosphate. Second, the mitochondrial outer membrane enzyme glycerol-3-phosphate acyltransferase esterifies an acyl-group to the sn-1 position of sn-glycerol 3-phosphate to form 1-acyl-sn-glycerol 3-phosphate (lysophosphatidic acid or LPA). Third, the enzyme 1-acyl-sn-glycerol-3-phosphate acyltransferase converts LPA into phosphatidic acid (PA or 1,2-diacyl-sn-glycerol 3-phosphate) by esterifying an acyl-group to the sn-2 position of the glycerol backbone. PA is then transferred to the inner mitochondrial membrane to continue cardiolipin synthesis. Fourth, magnesium-dependent phosphatidate cytidylyltransferase catalyzes the conversion of PA into CDP-diacylglycerol. Fifth, CDP-diacylglycerol--glycerol-3-phosphate 3-phosphatidyltransferase synthesizes phosphatidylglycerophosphate (PGP). Sixth, phosphatidylglycerophosphatase and protein-tyrosine phosphatase dephosphorylates PGP to form phosphatidylglycerol (PG). Last, cardiolipin synthase catalyzes the synthesis of cardiolipin by transferring a phosphatidyl group from a second CDP-diacylglycerol to PG. It requires a divalent metal cation cofactor. Newly synthesized cardiolipins undergo remodeling, a process carried out by the enzyme tafazzin. A mutated tafazzin gene disrupts this post-synthetic remodeling and causes Barth syndrome (BTHS), an X-linked human disease (PMID: 16973164). BTHS patients seem to lack acyl specificity and consequently, many potential cardiolipin species can exist (PMID: 16226238).

References:
PMID 16678169, PMID 21173190, PMID 22409430, PMID 18238778, PMID 16460752, PMID 24549054, PMID 7772607, PMID 14702039, PMID 17974005